One subsystem of bin3.mdl (vicru93/Community-scale-metabolic-modelling-in-AD), a genome-scale metabolic model of an organism or community that the file does not name: 3 reactions and 10 genes.
The model file names no subsystems; reactions are grouped by the subsystem or pathway that their identifiers have in BiGG, VMH, KEGG or MetaCyc, so a group may be only a fragment of its pathway.

1. ATP:D-fructose-1-phosphate 6-phosphotransferase, EC 2.7.1.56
   ATP + D-fructose-1-phosphate → ADP + H+ + D-fructose-1,6-bisphosphate  (cytosol)
   Genes: Clostridiales_bacterium.CDS.656 and Clostridiales_bacterium.CDS.656_mRNA

2. D-Fructose 1-phosphate D-glyceraldehyde-3-phosphate-lyase, EC 4.1.2.13
   D-fructose-1-phosphate ⇌ Glycerone-phosphate + D-Glyceraldehyde  (cytosol)
   Genes: Clostridiales_bacterium.CDS.204 and Clostridiales_bacterium.CDS.204_mRNA

3. D-Mannose 6-phosphate 1,6-phosphomutase, EC 5.4.2.8
   D-mannose-6-phosphate ⇌ D-Mannose1-phosphate  (cytosol)
   Genes: Clostridiales_bacterium.CDS.1515_mRNA and Clostridiales_bacterium.CDS.1515 and Clostridiales_bacterium.CDS.634_mRNA and Clostridiales_bacterium.CDS.634 and Clostridiales_bacterium.CDS.393_mRNA and Clostridiales_bacterium.CDS.393

Genes: Clostridiales_bacterium.CDS.656, Clostridiales_bacterium.CDS.656_mRNA, Clostridiales_bacterium.CDS.204, Clostridiales_bacterium.CDS.204_mRNA, Clostridiales_bacterium.CDS.1515_mRNA, Clostridiales_bacterium.CDS.1515, Clostridiales_bacterium.CDS.634_mRNA, Clostridiales_bacterium.CDS.634, Clostridiales_bacterium.CDS.393_mRNA, Clostridiales_bacterium.CDS.393

Subsystem: Fructose and mannose metabolism